Organism: Homo sapiens
Category: Metabolite Pathway / Metabolic

Summary:
A triglyceride (TG, triacylglycerol, TAG, or triacylglyceride) is an ester derived from glycerol and three fatty acids. Triglycerides are the main constituents of body fat in humans and other animals, as well as vegetable fat. They are also present in the blood to enable the bidirectional transference of adipose fat and blood glucose from the liver, and are a major component of human skin oils. (Wikipedia) De novo biosynthesis of triglycerides is also known as the phosphatidic acid pathway, and it is mainly associated with the liver and adipose tissue. All membrane-localized enzymes are coloured dark green in the image. First, dihydroxyacetone phosphate (or glycerone phosphate) from glycolysis is used by the cytosolic enzyme glycerol-3-phosphate dehydrogenase [NAD(+)] to synthesize sn-glycerol 3-phosphate. Second, the mitochondrial outer membrane enzyme glycerol-3-phosphate acyltransferase esterifies an acyl-group to the sn-1 position of sn-glycerol 3-phosphate to form 1-acyl-sn-glycerol 3-phosphate (lysophosphatidic acid or LPA). The next three steps are localized to the endoplasmic reticulum membrane. The enzyme 1-acyl-sn-glycerol-3-phosphate acyltransferase converts LPA into phosphatidic acid (1,2-diacyl-sn-glycerol 3-phosphate) by esterifying an acyl-group to the sn-2 position of the glycerol backbone. Next, magnesium-dependent phosphatidate phosphatase catalyzes the conversion of phosphatidic acid into diacylglycerol. Last, the enzyme diacylglycerol O-acyltransferase synthesizes triacylglycerol from diacylglycerol and a fatty acyl-CoA.

Reactions:
1. NADH + Dihydroxyacetone phosphate + Hydrogen Ion => NAD + Glycerol 3-phosphate; catalyst: Glycerol-3-phosphate dehydrogenase [NAD(+)], cytoplasmic (GPD1)
2. Eicosapentaenoyl-CoA + Glycerol 3-phosphate => Coenzyme A + LPA(20:5(5Z,8Z,11Z,14Z,17Z)/0:0); catalyst: Glycerol-3-phosphate acyltransferase 1, mitochondrial (GPAM)
3. Osbondoyl-CoA + LPA(20:5(5Z,8Z,11Z,14Z,17Z)/0:0) => Coenzyme A + PA(20:5(5Z,8Z,11Z,14Z,17Z)/22:5(4Z,7Z,10Z,13Z,16Z)); catalyst: 1-acyl-sn-glycerol-3-phosphate acyltransferase alpha (AGPAT1)
4. PA(20:5(5Z,8Z,11Z,14Z,17Z)/22:5(4Z,7Z,10Z,13Z,16Z)) + Water => DG(20:5(5Z,8Z,11Z,14Z,17Z)/22:5(4Z,7Z,10Z,13Z,16Z)/0:0) + Phosphate; catalyst: Phosphatidate phosphatase LPIN1 (LPIN1)
5. Clupanodonoyl-CoA + DG(20:5(5Z,8Z,11Z,14Z,17Z)/22:5(4Z,7Z,10Z,13Z,16Z)/0:0) => Coenzyme A + TG(20:5(5Z,8Z,11Z,14Z,17Z)/22:5(4Z,7Z,10Z,13Z,16Z)/22:5(7Z,10Z,13Z,16Z,19Z)); catalyst: Diacylglycerol O-acyltransferase 1 (DGAT1)

Linked pathways:
Glycolysis via Dihydroxyacetone phosphate

Proteins:
Glycerol-3-phosphate acyltransferase 1, mitochondrial (GPAM, Q9HCL2); Glycerol-3-phosphate dehydrogenase [NAD(+)], cytoplasmic (GPD1, P21695); 1-acyl-sn-glycerol-3-phosphate acyltransferase alpha (AGPAT1, Q99943); Diacylglycerol O-acyltransferase 1 (DGAT1, O75907); Phosphatidate phosphatase LPIN1 (LPIN1, Q14693)

Metabolites:
Clupanodonoyl-CoA; Coenzyme A; DG(20:5(5Z,8Z,11Z,14Z,17Z)/22:5(4Z,7Z,10Z,13Z,16Z)/0:0); Dihydroxyacetone phosphate; Eicosapentaenoyl-CoA; Glycerol 3-phosphate; Hydrogen Ion; LPA(20:5(5Z,8Z,11Z,14Z,17Z)/0:0); NAD; NADH; Osbondoyl-CoA; PA(20:5(5Z,8Z,11Z,14Z,17Z)/22:5(4Z,7Z,10Z,13Z,16Z)); Phosphate; TG(20:5(5Z,8Z,11Z,14Z,17Z)/22:5(4Z,7Z,10Z,13Z,16Z)/22:5(7Z,10Z,13Z,16Z,19Z)); Water

References:
PMID 18238778, PMID 21873652, PMID 16214399, PMID 8944226, PMID 24549054, PMID 7772607, PMID 14702039, PMID 17974005

Pathway: De Novo Triacylglycerol Biosynthesis TG(20:5(5Z,8Z,11Z,14Z,17Z)/22:5(4Z,7Z,10Z,13Z,16Z)/22:5(7Z,10Z,13Z,16Z,19Z)) (SMP0026066, PW026941)